# Cardiolipin Biosynthesis CL(a-13:0/i-14:0/a-15:0/i-20:0)[rac] (PW591587)

Organism: Bos taurus
Category: Metabolic
Propagated by homology from PW397772

## Reactions among these elements
1. Dihydroxyacetone phosphate + NADH => Glycerol 3-phosphate + NAD; catalyst: Glycerol-3-phosphate dehydrogenase [NAD(+)], cytoplasmic (GPD1)
2. Anteisotridecanoyl-CoA + Glycerol 3-phosphate => Coenzyme A + LysoPA(a-13:0/0:0); catalyst: Glycerol-3-phosphate acyltransferase
3. LysoPA(a-13:0/0:0) + Isotetradecanoyl-CoA => PA(a-13:0/i-14:0) + Coenzyme A; catalyst: 1-Acyl-sn-glycerol-3-phosphate acyltransferase epsilon
4. Cytidine triphosphate + PA(a-13:0/i-14:0) => Pyrophosphate + CDP-DG(a-13:0/i-14:0); catalyst: Phosphatidate cytidylyltransferase 2
5. CDP-DG(a-13:0/i-14:0) + Glycerol 3-phosphate => PGP(a-13:0/i-14:0) + Cytidine monophosphate; catalyst: CDP-diacylglycerol--glycerol-3-phosphate 3-phosphatidyltransferase, mitochondrial

## Proteins
Glycerol-3-phosphate dehydrogenase [NAD(+)], cytoplasmic (GPD1, Q5EA88); Glycerol-3-phosphate dehydrogenase [NAD(+)], cytoplasmic (GPD1, Q2HJE6); Phosphatidate cytidylyltransferase 2 (CDS2, A0JNC1); CDP-diacylglycerol--glycerol-3-phosphate 3-phosphatidyltransferase, mitochondrial (PGS1, Q2KJ28); Glycerol-3-phosphate acyltransferase; 1-Acyl-sn-glycerol-3-phosphate acyltransferase epsilon; Phosphatidylglycerophosphatase and protein-tyrosine phosphatase 1; Cardiolipin synthase

## Genes in the diagram
GPAM, AGPAT4, PTPMT1, CRLS1

## Metabolites
Anteisotridecanoyl-CoA; CDP-DG(a-13:0/i-14:0); CDP-DG(a-15:0/i-20:0); Coenzyme A; Cytidine monophosphate; Cytidine triphosphate; Dihydroxyacetone phosphate; Glycerol 3-phosphate; Hydrogen Ion; Isotetradecanoyl-CoA; LysoPA(a-13:0/0:0); NAD; NADH; PA(a-13:0/i-14:0); PG(16:0/16:0); PGP(a-13:0/i-14:0); Phosphate; Pyrophosphate; Water

## Summary
Cardiolipin (CL) is an important component of the inner mitochondrial membrane where it constitutes about 20% of the total lipid composition. It is essential for the optimal function of numerous enzymes that are involved in mitochondrial energy metabolism (Wikipedia). Cardiolipin biosynthesis occurs mainly in the mitochondria, but there also exists an alternative synthesis route for CDP-diacylglycerol that takes place in the endoplasmic reticulum. This second route may supplement this pathway. All membrane-localized enzymes are coloured dark green in the image. First, dihydroxyacetone phosphate (or glycerone phosphate) from glycolysis is used by the cytosolic enzyme glycerol-3-phosphate dehydrogenase [NAD(+)] to synthesize sn-glycerol 3-phosphate. Second, the mitochondrial outer membrane enzyme glycerol-3-phosphate acyltransferase esterifies an acyl-group to the sn-1 position of sn-glycerol 3-phosphate to form 1-acyl-sn-glycerol 3-phosphate (lysophosphatidic acid or LPA). Third, the enzyme 1-acyl-sn-glycerol-3-phosphate acyltransferase converts LPA into phosphatidic acid (PA or 1,2-diacyl-sn-glycerol 3-phosphate) by esterifying an acyl-group to the sn-2 position of the glycerol backbone. PA is then transferred to the inner mitochondrial membrane to continue cardiolipin synthesis. Fourth, magnesium-dependent phosphatidate cytidylyltransferase catalyzes the conversion of PA into CDP-diacylglycerol. Fifth, CDP-diacylglycerol--glycerol-3-phosphate 3-phosphatidyltransferase synthesizes phosphatidylglycerophosphate (PGP). Sixth, phosphatidylglycerophosphatase and protein-tyrosine phosphatase dephosphorylates PGP to form phosphatidylglycerol (PG). Last, cardiolipin synthase catalyzes the synthesis of cardiolipin by transferring a phosphatidyl group from a second CDP-diacylglycerol to PG. It requires a divalent metal cation cofactor.